Degradation of aromatic compounds - Ottowia oryzae
KEGG pathway otk01220
Organism: Ottowia oryzae (Prokaryotes > Bacteria > Betaproteobacteria > Ottowia)
Genes are placed on KEGG's reference pathway by orthology. The organism may not use every step.
Class: Pathway map

## Homoprotocatechuate degradation, homoprotocatechuate => 2-oxohept-3-enedioate (module M00533, complete in this genome)
1. 3,4-Dihydroxyphenylacetate => 2-Hydroxy-5-carboxymethylmuconate semialdehyde. 3,4-Dihydroxyphenylacetate + Oxygen <=> 2-Hydroxy-5-carboxymethylmuconate semialdehyde (R03303, EC 1.13.11.15). Catalysed by 3,4-dihydroxyphenylacetate 2,3-dioxygenase: hpaD (C6570_01915).
2. 2-Hydroxy-5-carboxymethylmuconate semialdehyde => 5-Carboxymethyl-2-hydroxymuconate. 2-Hydroxy-5-carboxymethylmuconate semialdehyde + NAD+ + H2O <=> 5-Carboxymethyl-2-hydroxymuconate + NADH + H+ (R04418, EC 1.1.1.312, 1.2.1.60). Catalysed by 5-carboxymethyl-2-hydroxymuconic-semialdehyde dehydrogenase: hpaE (C6570_01925); 2-hydroxy-4-carboxymuconate semialdehyde hemiacetal dehydrogenase: C6570_16445.
3. 5-Carboxymethyl-2-hydroxymuconate <=> 5-Carboxy-2-oxohept-3-enedioate (R04379, EC 5.3.3.10). Catalysed by 5-carboxymethyl-2-hydroxymuconate isomerase: C6570_01910.
4. 5-Carboxy-2-oxohept-3-enedioate => 2-Hydroxyhepta-2,4-dienedioate. 5-Carboxy-2-oxohept-3-enedioate <=> 2-Hydroxyhepta-2,4-dienedioate + CO2 (R04380, EC 4.1.1.68). Catalysed by 5-oxopent-3-ene-1,2,5-tricarboxylate decarboxylase / 2-hydroxyhepta-2,4-diene-1,7-dioate isomerase: C6570_01930, C6570_01935.
5. 2-Hydroxyhepta-2,4-dienedioate => 2-Oxohept-3-enedioate. 2-Oxohept-3-enedioate <=> 2-Hydroxyhepta-2,4-dienedioate (R04134, EC 5.3.3.-). Catalysed by 5-oxopent-3-ene-1,2,5-tricarboxylate decarboxylase / 2-hydroxyhepta-2,4-diene-1,7-dioate isomerase: C6570_01930, C6570_01935.

## Phthalate degradation, phthalate => protocatechuate (module M00623, complete in this genome)
1. Phthalate => cis-4,5-Dihydroxycyclohexa-1(6),2-diene-1,2-dicarboxylate. Phthalate + Oxygen + NADH + H+ <=> cis-4,5-Dihydroxycyclohexa-1(6),2-diene-1,2-dicarboxylate + NAD+ (R03630, EC 1.14.12.7). Catalysed by phthalate 4,5-dioxygenase: C6570_10585; phthalate 4,5-dioxygenase reductase component: C6570_10605.
2. cis-4,5-Dihydroxycyclohexa-1(6),2-diene-1,2-dicarboxylate => 4,5-Dihydroxyphthalate. cis-4,5-Dihydroxycyclohexa-1(6),2-diene-1,2-dicarboxylate + NAD+ <=> 4,5-Dihydroxyphthalate + NADH + H+ (R05275, EC 1.3.1.64). Catalysed by phthalate 4,5-cis-dihydrodiol dehydrogenase: C6570_10600.
3. 4,5-Dihydroxyphthalate => 3,4-Dihydroxybenzoate. 4,5-Dihydroxyphthalate <=> 3,4-Dihydroxybenzoate + CO2 (R01635, EC 4.1.1.55). Catalysed by 4,5-dihydroxyphthalate decarboxylase: C6570_10590.

## Further reactions
  trans-3-Hydroxycinnamate => trans-2,3-Dihydroxycinnamate. trans-3-Hydroxycinnamate + Oxygen + NADH + H+ <=> trans-2,3-Dihydroxycinnamate + H2O + NAD+ (R06787, EC 1.14.13.127). Catalysed by 3-(3-hydroxy-phenyl)propionate hydroxylase: C6570_11365.
  4-Hydroxybenzoate => 3,4-Dihydroxybenzoate. 4-Hydroxybenzoate + Oxygen + NADPH + H+ <=> 3,4-Dihydroxybenzoate + NADP+ + H2O (R01298, EC 1.14.13.2). Catalysed by p-hydroxybenzoate 3-monooxygenase: pobA (C6570_08185).
  2-Hydroxy-5-carboxymethylmuconate semialdehyde => 5-Carboxymethyl-2-hydroxymuconate. 2-Hydroxy-5-carboxymethylmuconate semialdehyde + NADP+ + H2O <=> 5-Carboxymethyl-2-hydroxymuconate + NADPH + H+ (R04419, EC 1.1.1.312). Catalysed by 2-hydroxy-4-carboxymuconate semialdehyde hemiacetal dehydrogenase: C6570_16445.
  epsilon-Caprolactone => 6-Hydroxyhexanoic acid. epsilon-Caprolactone + H2O <=> 6-Hydroxyhexanoic acid (R03751, EC 3.1.1.17). Catalysed by gluconolactonase: C6570_04065.
  3-(3-Hydroxyphenyl)propanoic acid => 3-(2,3-Dihydroxyphenyl)propanoate. 3-(3-Hydroxyphenyl)propanoic acid + Oxygen + NADH + H+ <=> 3-(2,3-Dihydroxyphenyl)propanoate + H2O + NAD+ (R06786, EC 1.14.13.127). Catalysed by 3-(3-hydroxy-phenyl)propionate hydroxylase: C6570_11365.
  1-Hydroxymethylnaphthalene => 1-Naphthaldehyde. 1-Hydroxymethylnaphthalene + NAD+ <=> 1-Naphthaldehyde + NADH + H+ (R06917, EC 1.1.1.1). Catalysed by S-(hydroxymethyl)glutathione dehydrogenase / alcohol dehydrogenase: C6570_03125.
  (2-Naphthyl)methanol => 2-Naphthaldehyde. (2-Naphthyl)methanol + NAD+ <=> 2-Naphthaldehyde + NADH + H+ (R06927, EC 1.1.1.1). Catalysed by S-(hydroxymethyl)glutathione dehydrogenase / alcohol dehydrogenase: C6570_03125.

## Modules complete in this genome
  Homoprotocatechuate degradation, homoprotocatechuate => 2-oxohept-3-enedioate (M00533)
  Phthalate degradation, phthalate => protocatechuate (M00623)
